One subsystem of AGORA2 Bacillus cereus BAG2O 2, a genome-scale metabolic model of Bacillus cereus BAG2O 2, version 2.01: 23 reactions and 51 genes.

reaction | equation | compartment | EC | gene rule | PMID
aldehyde dehydrogenase (aminoacetaldehyde, nad[c]) | Aminoacetaldehyde + H2O + NAD+ <=> Glycine + 2 H+ + NADH | cytosol | 1.2.1.3 | ICQ_RS05590 or WP_000227310.1 or WP_000028365.1 or ICQ_RS16415 or WP_000716472.1 or ICQ_RS04095 | -
(R)-Acetoin racemase | (R)-Acetoin <=> (S)-Acetoin | cytosol | - | WP_000589965.1 or ICQ_RS18085 | -
2-Oxogluterate synthase | CO2 + NADH + Succinyl-CoA => 2-Oxoglutarate + CoA + NAD+ | cytosol | 1.2.4.2, 1.8.1.4, 2.3.1.61 | ICQ_RS05465 or ICQ_RS05460 | -
alcohol dehydrogenase (glycerol) | D-Glyceraldehyde + H+ + NADH <=> Glycerol + NAD+ | cytosol | 1.1.1.1 | ICQ_RS12280 or WP_033660264.1 or ICQ_RS10340 or WP_000643939.1 or WP_001158490.1 or WP_000645250.1 or ICQ_RS20710 | -
alcohol dehydrogenase (butanol) | butanol + NAD+ <=> Butanal + H+ + NADH | cytosol | 1.1.1.- | (WP_001179084.1 or ICQ_RS17355) and unknown gene | -
S lactate acetaldehyde lyase formate forming | L-lactate => Acetaldehyde + Formate | cytosol | - | ICQ_RS08225 | -
acetaldehyde dehydrogenase (acetylating) | Acetaldehyde + CoA + NAD+ <=> Acetyl-CoA + H+ + NADH | cytosol | 1.2.1.10 | ICQ_RS20710 | -
Acetyl-CoA:carbon-dioxide ligase (ADP-forming) | Acetyl-CoA + Carboxybiotin-carboxyl-carrier protein => Holocarboxylase (biotin covalent bound to Lys residue of apoC) + Malonyl-CoA | cytosol | 6.4.1.2 | (ICQ_RS14730 or ICQ_RS21770) and ICQ_RS21775 | -
phosphotransacetylase | Acetyl-CoA + phosphate <=> Acetyl phosphate + CoA | cytosol | 2.3.1.8 | ICQ_RS25650 or WP_000067215.1 | -
acetate kinase | Acetate + ATP <=> Acetyl phosphate + ADP | cytosol | 2.7.2.1 | ICQ_RS21955 or WP_000034585.1 | -
D-Lactate Dehydrogenase | D-lactate + NAD+ <=> H+ + NADH + Pyruvate | cytosol | 1.1.1.28 | - | -
2-aceto-2-hydroxybutanoate synthase | 2-Oxobutanoate + H+ + Pyruvate => (S)-2-Aceto-2-hydroxybutanoate + CO2 | cytosol | 2.2.1.6 | WP_016513822.1 or WP_000095847.1 or WP_000019908.1 or WP_000392600.1 | -
pyruvate formate lyase | CoA + Pyruvate => Acetyl-CoA + Formate | cytosol | 2.3.1.54 | ICQ_RS01860 or ICQ_RS01865 | -
pyruvate oxidase | H2O + Pyruvate + Ubiquinone-8 => Acetate + CO2 + Ubiquinol-8 | cytosol | 1.2.2.2 | ICQ_RS10890 | -
Pyrophosphate:acetate phosphotransferase | Acetate + Diphosphate => Acetyl phosphate + phosphate | cytosol | - | ICQ_RS01450 or WP_000113957.1 | -
pyruvate decarboxylase | H+ + Pyruvate => Acetaldehyde + CO2 | cytosol | 4.1.1.1 | ICQ_RS11320 or ICQ_RS11320 | -
pyruvate oxidase | H+ + O2 + phosphate + Pyruvate => Acetyl phosphate + CO2 + Hydrogen peroxide | cytosol | 1.2.3.3 | WP_000467253.1 | -
L-Lactate dehydrogenase, irreversible | 2 Ferricytochrome c + L-lactate => 2 Ferrocytochrome C + 2 H+ + Pyruvate | cytosol | - | WP_000715347.1 or ICQ_RS08540 or ICQ_RS23735 or WP_000715319.1 or WP_000828231.1 or ICQ_RS23165 | -
L-Lactate dehydrogenase (ubiquinone) | L-lactate + Ubiquinone-8 => Pyruvate + Ubiquinol-8 | cytosol | 1.1.2.3 | ICQ_RS23735 or WP_000715319.1 or ICQ_RS08540 or WP_000715347.1 or ICQ_RS23165 or WP_000828231.1 | -
L-Lactate dehydrogenase (menaquinone) | L-lactate + Menaquinone 8 => Menaquinol 8 + Pyruvate | cytosol | 1.1.2.3 | WP_000715319.1 or ICQ_RS23735 or ICQ_RS08540 or WP_000715347.1 or ICQ_RS23165 or WP_000828231.1 | -
Malic Enzyme (NADP) | L-malate + NADP+ => CO2 + NADPH + Pyruvate | cytosol | 1.1.1.40 | ICQ_RS21785 or ICQ_RS02290 | -
Methylglyoxal Synthase | Dihydroxyacetone phosphate => methylglyoxal + phosphate | cytosol | 4.2.3.3 | ICQ_RS06850 or WP_000684760.1 | -
Lactoylglutathione Lyase | Reduced glutathione + methylglyoxal => (R)-S-lactoylglutathionate(1-) | cytosol | 4.4.1.5 | ICQ_RS14710 or ICQ_RS03445 or ICQ_RS24810 | -

Subsystem: Pyruvate metabolism